MetaCyc:starch biosynthesis in an organism or community that the file does not name
Subsystem of Model Exported from COBRA Toolbox (emilpaulitz/PCM), a genome-scale metabolic model of an organism or community that the file does not name. It holds 12 reactions and 7 genes.

1. G1P adenylyltransferase, EC 2.7.7.27
   Adenosine 5-triphosphate + H+, proton + Glucose 1-phosphate => Diphosphate, Pyrophosphate + ADP-Glucose  (chloroplast)
   Genes: At1g27680 and ATws_4_1G14510
   KEGG R00948

2. G1P adenylyltransferase, EC 2.7.7.27
   Adenosine 5-triphosphate + H+, proton + Glucose 1-phosphate => Diphosphate, Pyrophosphate + ADP-Glucose  (chloroplast)
   Genes: At1g27680 and ATws_4_5G47110
   KEGG R00948

3. G1P adenylyltransferase, EC 2.7.7.27
   Adenosine 5-triphosphate + H+, proton + Glucose 1-phosphate => Diphosphate, Pyrophosphate + ADP-Glucose  (chloroplast)
   Genes: ATws_4_1G14510 and ATws_4_2G21380
   KEGG R00948

4. G1P adenylyltransferase, EC 2.7.7.27
   Adenosine 5-triphosphate + H+, proton + Glucose 1-phosphate => Diphosphate, Pyrophosphate + ADP-Glucose  (chloroplast)
   Genes: ATws_4_1G14510 and ATws_4_5G26730
   KEGG R00948

5. G1P adenylyltransferase, EC 2.7.7.27
   Adenosine 5-triphosphate + H+, proton + Glucose 1-phosphate => Diphosphate, Pyrophosphate + ADP-Glucose  (chloroplast)
   Genes: ATws_4_2G21380 and ATws_4_5G47110
   KEGG R00948

6. G1P adenylyltransferase, EC 2.7.7.27
   Adenosine 5-triphosphate + H+, proton + Glucose 1-phosphate => Diphosphate, Pyrophosphate + ADP-Glucose  (chloroplast)
   Genes: ATws_4_5G26730 and ATws_4_5G47110
   KEGG R00948

7. Phosphoglucomutase, EC 5.4.2.2
   beta-D-glucose 6-phosphate => Glucose 1-phosphate  (chloroplast)
   Genes: ATws_4_5G50410
   KEGG R08639

8. Phosphoglucomutase (reversible), EC 5.4.2.2
   Glucose 1-phosphate => beta-D-glucose 6-phosphate  (chloroplast)
   Genes: ATws_4_5G50410
   KEGG R08639

9. alpha-D-glucose 1,6-phosphomutase, EC 5.4.2.2
   2 H+, proton + Glucose 1-phosphate => D-Glucose 6-phosphate  (chloroplast)
   Genes: ATws_4_5G50410

10. alpha-D-glucose 1,6-phosphomutase (reversible), EC 5.4.2.2
   D-Glucose 6-phosphate => 2 H+, proton + Glucose 1-phosphate  (chloroplast)
   Genes: ATws_4_5G50410

11. alpha-D-Glucose 6-phosphate ketol-isomerase, EC 5.3.1.9
   alpha-D-Glucose 6-phosphate => D-Fructose 6-phosphate  (chloroplast)
   Genes: ATws_4_4G31790

12. alpha-D-Glucose 6-phosphate ketol-isomerase (reversible), EC 5.3.1.9
   D-Fructose 6-phosphate => alpha-D-Glucose 6-phosphate  (chloroplast)
   Genes: ATws_4_4G31790

Genes: At1g27680, ATws_4_1G14510, ATws_4_5G47110, ATws_4_2G21380, ATws_4_5G26730, ATws_4_5G50410, ATws_4_4G31790